A KEGG organism pathway
Organism: Streptomyces cadmiisoli (Prokaryotes > Bacteria > Actinomycetota > Streptomyces) (part 1 of 2)
The steps and any description are KEGG's general ones. This genome's genes are matched to them by orthology.

[Reaction sequence 1]
Step 1: L-Glutamate => L-Glutamyl-tRNA(Glu). tRNA(Glu) + L-Glutamate + ATP <=> L-Glutamyl-tRNA(Glu) + Diphosphate + AMP (R05578, EC 6.1.1.17). Catalysed by glutamyl-tRNA synthetase: DN051_12525.
Step 2: L-Glutamyl-tRNA(Glu) => (S)-4-Amino-5-oxopentanoate. L-Glutamyl-tRNA(Glu) + NADPH + H+ <=> (S)-4-Amino-5-oxopentanoate + tRNA(Glu) + NADP+ (R04109, EC 1.2.1.70). Catalysed by glutamyl-tRNA reductase: DN051_17795.
Step 3: (S)-4-Amino-5-oxopentanoate => 5-Aminolevulinate. 5-Aminolevulinate <=> (S)-4-Amino-5-oxopentanoate (R02272, EC 5.4.3.8). Catalysed by glutamate-1-semialdehyde 2,1-aminomutase: hemL (DN051_17675).
Step 4: 5-Aminolevulinate => Porphobilinogen. 2 5-Aminolevulinate <=> Porphobilinogen + 2 H2O (R00036, EC 4.2.1.24). Catalysed by porphobilinogen synthase: DN051_17780.
Step 5: Porphobilinogen => Hydroxymethylbilane. 4 Porphobilinogen + H2O <=> Hydroxymethylbilane + 4 Ammonia (R00084, EC 2.5.1.61). Catalysed by hydroxymethylbilane synthase: DN051_17790, hemC (DN051_34860).
Step 6: Hydroxymethylbilane => Uroporphyrinogen III. Hydroxymethylbilane <=> Uroporphyrinogen III + H2O (R03165, EC 4.2.1.75). Catalysed by uroporphyrinogen-III synthase: DN051_23875; uroporphyrinogen III methyltransferase / synthase: DN051_17785.
Step 7: Uroporphyrinogen III => Coproporphyrinogen III. Uroporphyrinogen III <=> Coproporphyrinogen III + 4 CO2 (R03197, EC 4.1.1.37). Catalysed by uroporphyrinogen decarboxylase: DN051_10775.
Step 8: Coproporphyrinogen III => Protoporphyrinogen IX. Coproporphyrinogen III + 2 S-Adenosyl-L-methionine <=> Protoporphyrinogen IX + 2 CO2 + 2 L-Methionine + 2 5'-Deoxyadenosine (R06895, EC 1.3.98.3). Catalysed by oxygen-independent coproporphyrinogen III oxidase: DN051_14945, DN051_42530.
Step 9: Protoporphyrinogen IX => Protoporphyrin. Protoporphyrinogen IX + 3 Oxygen <=> Protoporphyrin + 3 Hydrogen peroxide (R03222, EC 1.3.3.4). Catalysed by protoporphyrinogen/coproporphyrinogen III oxidase: hemG (DN051_10750).
Step 10: Protoporphyrin => Heme. Protoporphyrin + Fe2+ <=> Heme + 2 H+ (R00310, EC 4.98.1.1). Catalysed by protoporphyrin/coproporphyrin ferrochelatase: DN051_11240.

[Reaction sequence 2]
Step 1: Cob(II)yrinate a,c diamide => Adenosyl cobyrinate a,c diamide. 2 ATP + 2 Cob(II)yrinate a,c diamide + [Reduced NADPH---hemoprotein reductase] <=> 2 Triphosphate + 2 Adenosyl cobyrinate a,c diamide + [Oxidized NADPH---hemoprotein reductase] (R12184, EC 2.5.1.17). Catalysed by cob(I)alamin adenosyltransferase: DN051_13305; cob(I)alamin adenosyltransferase: cobO (DN051_29280).
Step 2: Adenosyl cobyrinate a,c diamide => Adenosyl cobyrinate hexaamide. Adenosyl cobyrinate a,c diamide + 4 L-Glutamine + 4 ATP + 4 H2O <=> Adenosyl cobyrinate hexaamide + 4 L-Glutamate + 4 Orthophosphate + 4 ADP (R05225, EC 6.3.5.10). Catalysed by adenosylcobyric acid synthase: DN051_29295.
Step 3: Adenosyl cobyrinate hexaamide => Adenosyl cobinamide. ATP + Adenosyl cobyrinate hexaamide + (R)-1-Aminopropan-2-ol <=> ADP + Orthophosphate + Adenosyl cobinamide (R07302, EC 6.3.1.10). Catalysed by adenosylcobinamide-phosphate synthase: DN051_29300.
Step 4: Adenosyl cobinamide => Adenosyl cobinamide phosphate. Adenosyl cobinamide + ATP <=> Adenosyl cobinamide phosphate + ADP (R05221, EC 2.7.1.156). Catalysed by adenosylcobinamide kinase / adenosylcobinamide-phosphate guanylyltransferase: DN051_27540. Alternatively: Adenosyl cobinamide + GTP <=> Adenosyl cobinamide phosphate + GDP (R06558, EC 2.7.1.156). Catalysed by adenosylcobinamide kinase / adenosylcobinamide-phosphate guanylyltransferase: DN051_27540.
  Alternative to steps 3-4: Adenosyl cobyrinate hexaamide => Adenosyl cobinamide phosphate. Adenosyl cobyrinate hexaamide + D-1-Aminopropan-2-ol O-phosphate + ATP <=> Adenosyl cobinamide phosphate + ADP + Orthophosphate (R06529, EC 6.3.1.10). Catalysed by adenosylcobinamide-phosphate synthase: DN051_29300.
Step 5: Adenosyl cobinamide phosphate => Adenosine-GDP-cobinamide. Adenosyl cobinamide phosphate + GTP <=> Adenosine-GDP-cobinamide + Diphosphate (R05222, EC 2.7.7.62). Catalysed by adenosylcobinamide kinase / adenosylcobinamide-phosphate guanylyltransferase: DN051_27540.
Step 6: New starting compound: Dimethylbenzimidazole => N1-(5-Phospho-alpha-D-ribosyl)-5,6-dimethylbenzimidazole. Nicotinate D-ribonucleotide + Dimethylbenzimidazole <=> Nicotinate + N1-(5-Phospho-alpha-D-ribosyl)-5,6-dimethylbenzimidazole + H+ (R04148, EC 2.4.2.21). Catalysed by nicotinate-nucleotide--dimethylbenzimidazole phosphoribosyltransferase: cobT (DN051_27530), DN051_30905.
Step 7: N1-(5-Phospho-alpha-D-ribosyl)-5,6-dimethylbenzimidazole => alpha-Ribazole. N1-(5-Phospho-alpha-D-ribosyl)-5,6-dimethylbenzimidazole + H2O <=> alpha-Ribazole + Orthophosphate (R04594, EC 3.1.3.73). Catalysed by ribonuclease H / adenosylcobalamin/alpha-ribazole phosphatase: DN051_26890.
Step 8: Adenosine-GDP-cobinamide + alpha-Ribazole => Cobamide coenzyme. Cobamide coenzyme + GMP <=> Adenosine-GDP-cobinamide + alpha-Ribazole (R05223, EC 2.7.8.26). Catalysed by adenosylcobinamide-GDP ribazoletransferase: DN051_27520.

[Reaction sequence 3]
Step 1: L-Glutamyl-tRNA(Glu) => (S)-4-Amino-5-oxopentanoate. Reaction R04109 (DN051_17795), as in step 2 of reaction sequence 1.
Step 2: (S)-4-Amino-5-oxopentanoate => 5-Aminolevulinate. Reaction R02272 (hemL), as in step 3 of reaction sequence 1.
Step 3: 5-Aminolevulinate => Porphobilinogen. Reaction R00036 (DN051_17780), as in step 4 of reaction sequence 1.
Step 4: Porphobilinogen => Hydroxymethylbilane. Reaction R00084 (DN051_17790, hemC), as in step 5 of reaction sequence 1.
Step 5: Hydroxymethylbilane => Uroporphyrinogen III. Reaction R03165 (DN051_23875, DN051_17785), as in step 6 of reaction sequence 1.
Step 6: Uroporphyrinogen III => Coproporphyrinogen III. Reaction R03197 (DN051_10775), as in step 7 of reaction sequence 1.
Step 7: Coproporphyrinogen III => Coproporphyrin III. Coproporphyrinogen III + 3 Oxygen <=> Coproporphyrin III + 3 Hydrogen peroxide (R04178, EC 1.3.3.15). Catalysed by protoporphyrinogen/coproporphyrinogen III oxidase: hemG.
Step 8: Coproporphyrin III => Fe-coproporphyrin III. Fe-coproporphyrin III + 2 H+ <=> Coproporphyrin III + Fe2+ (R11329, EC 4.99.1.9). Catalysed by protoporphyrin/coproporphyrin ferrochelatase: DN051_11240.
Step 9: Fe-coproporphyrin III => Heme. Fe-coproporphyrin III + 2 Hydrogen peroxide <=> Heme + 2 CO2 + 4 H2O (R11522, EC 1.3.98.5). Catalysed by hydrogen peroxide-dependent heme synthase: DN051_10745.

[Reaction sequence 4]
Step 1: L-Glutamyl-tRNA(Glu) => (S)-4-Amino-5-oxopentanoate. Reaction R04109 (DN051_17795), as in step 2 of reaction sequence 1.
Step 2: (S)-4-Amino-5-oxopentanoate => 5-Aminolevulinate. Reaction R02272 (hemL), as in step 3 of reaction sequence 1.
Step 3: 5-Aminolevulinate => Porphobilinogen. Reaction R00036 (DN051_17780), as in step 4 of reaction sequence 1.
Step 4: Porphobilinogen => Hydroxymethylbilane. Reaction R00084 (DN051_17790, hemC), as in step 5 of reaction sequence 1.
Step 5: Hydroxymethylbilane => Uroporphyrinogen III. Reaction R03165 (DN051_23875, DN051_17785), as in step 6 of reaction sequence 1.
Step 6: Uroporphyrinogen III => Precorrin 2. 2 S-Adenosyl-L-methionine + Uroporphyrinogen III <=> 2 S-Adenosyl-L-homocysteine + Precorrin 2 (R03194, EC 2.1.1.107). Catalysed by uroporphyrin-III C-methyltransferase / precorrin-2 dehydrogenase / sirohydrochlorin ferrochelatase: cobA (DN051_30910); uroporphyrinogen III methyltransferase / synthase: DN051_17785.
Step 7: Precorrin 2 => Sirohydrochlorin. Precorrin 2 + NAD+ <=> Sirohydrochlorin + NADH + H+ (R03947, EC 1.3.1.76). Catalysed by uroporphyrin-III C-methyltransferase / precorrin-2 dehydrogenase / sirohydrochlorin ferrochelatase: cobA.
Step 8: Sirohydrochlorin => Siroheme. Siroheme + 2 H+ <=> Fe2+ + Sirohydrochlorin (R02864, EC 4.99.1.4). Catalysed by uroporphyrin-III C-methyltransferase / precorrin-2 dehydrogenase / sirohydrochlorin ferrochelatase: cobA.

[Reaction sequence 5 (genes listed for only part of it)]
Step 1: GTP => Formamidopyrimidine nucleoside triphosphate. GTP + H2O <=> Formamidopyrimidine nucleoside triphosphate (R00428, EC 3.5.4.16). Catalysed by GTP cyclohydrolase IA: folE (DN051_18165); GTP cyclohydrolase IB: DN051_13555.
Step 2: Formamidopyrimidine nucleoside triphosphate => 2,5-Diaminopyrimidine nucleoside triphosphate. Formamidopyrimidine nucleoside triphosphate + H2O <=> 2,5-Diaminopyrimidine nucleoside triphosphate + Formate (R05046, EC 3.5.4.16). Catalysed by GTP cyclohydrolase IA: folE; GTP cyclohydrolase IB: DN051_13555.
Step 3: 2,5-Diaminopyrimidine nucleoside triphosphate <=> 2,5-Diamino-6-(5'-triphosphoryl-3',4'-trihydroxy-2'-oxopentyl)-amino-4-oxopyrimidine (R05048, EC 3.5.4.16). Catalysed by GTP cyclohydrolase IA: folE; GTP cyclohydrolase IB: DN051_13555.
Step 4: 2,5-Diamino-6-(5'-triphosphoryl-3',4'-trihydroxy-2'-oxopentyl)-amino-4-oxopyrimidine => 7,8-Dihydroneopterin 3'-triphosphate. 7,8-Dihydroneopterin 3'-triphosphate + H2O <=> 2,5-Diamino-6-(5'-triphosphoryl-3',4'-trihydroxy-2'-oxopentyl)-amino-4-oxopyrimidine (R04639, EC 3.5.4.16). Catalysed by GTP cyclohydrolase IA: folE; GTP cyclohydrolase IB: DN051_13555.
Step 5: 7,8-Dihydroneopterin 3'-triphosphate => Dihydroneopterin phosphate. Reaction R04638. No gene is listed for this step.
Step 6: Dihydroneopterin phosphate => 7,8-Dihydroneopterin. Reaction R04621. No gene is listed for this step.
  Alternative to steps 5-6: 7,8-Dihydroneopterin 3'-triphosphate => 7,8-Dihydroneopterin. 7,8-Dihydroneopterin 3'-triphosphate + 3 H2O <=> 7,8-Dihydroneopterin + 3 Orthophosphate (R04620, EC 3.1.3.1). Catalysed by alkaline phosphatase D: DN051_25520, DN051_27000, DN051_37970.
Step 7: 7,8-Dihydroneopterin => 6-(Hydroxymethyl)-7,8-dihydropterin. 7,8-Dihydroneopterin <=> Glycolaldehyde + 6-(Hydroxymethyl)-7,8-dihydropterin (R03504, EC 4.1.2.25). Catalysed by 7,8-dihydroneopterin aldolase/epimerase/oxygenase: folB (DN051_18150).
Step 8: 6-(Hydroxymethyl)-7,8-dihydropterin => 6-Hydroxymethyl-7,8-dihydropterin diphosphate. ATP + 6-(Hydroxymethyl)-7,8-dihydropterin <=> AMP + 6-Hydroxymethyl-7,8-dihydropterin diphosphate (R03503, EC 2.7.6.3). Catalysed by 2-amino-4-hydroxy-6-hydroxymethyldihydropteridine diphosphokinase: folK (DN051_18155).
Step 9: From the product of step 7: 6-(Hydroxymethyl)-7,8-dihydropterin => Dihydropteroate. 6-(Hydroxymethyl)-7,8-dihydropterin + 4-Aminobenzoate <=> Dihydropteroate + H2O (R03066, EC 2.5.1.15). Catalysed by dihydropteroate synthase: folP (DN051_14705).
Step 10: From the product of step 8: 6-Hydroxymethyl-7,8-dihydropterin diphosphate => Dihydropteroate. 6-Hydroxymethyl-7,8-dihydropterin diphosphate + 4-Aminobenzoate <=> Diphosphate + Dihydropteroate (R03067, EC 2.5.1.15). Catalysed by dihydropteroate synthase: folP.
Step 11: Dihydropteroate => Dihydrofolate. ATP + Dihydropteroate + L-Glutamate <=> ADP + Orthophosphate + Dihydrofolate (R02237, EC 6.3.2.12, 6.3.2.17). Catalysed by dihydrofolate synthase / folylpolyglutamate synthase: DN051_25375.
Step 12: Dihydrofolate <=> Tetrahydrofolate. Tetrahydrofolate + NAD+ <=> Dihydrofolate + NADH + H+ (R00936, EC 1.5.1.3). Catalysed by dihydrofolate reductase: DN051_37045. Alternatively: Tetrahydrofolate + NADP+ <=> Dihydrofolate + NADPH + H+ (R00939, EC 1.5.1.3). Catalysed by dihydrofolate reductase: DN051_37045.

[Reaction sequence 6]
Step 1: Chorismate => 3-[(1-Carboxyvinyl)oxy]benzoate. Chorismate <=> 3-[(1-Carboxyvinyl)oxy]benzoate + H2O (R10666, EC 4.2.1.151). Catalysed by chorismate dehydratase: DN051_17535.
Step 2: 3-[(1-Carboxyvinyl)oxy]benzoate => 6-Amino-6-deoxyfutalosine. S-Adenosyl-L-methionine + 3-[(1-Carboxyvinyl)oxy]benzoate + H2O <=> 6-Amino-6-deoxyfutalosine + L-Methionine + HCO3- (R10667, EC 2.5.1.120). Catalysed by aminodeoxyfutalosine synthase: DN051_17580.
Step 3: 6-Amino-6-deoxyfutalosine => Futalosine. 6-Amino-6-deoxyfutalosine + H2O <=> Futalosine + Ammonia (R10695, EC 3.5.4.40). Catalysed by aminodeoxyfutalosine deaminase: DN051_12055.
Step 4: Futalosine => Dehypoxanthine futalosine. Futalosine + H2O <=> Dehypoxanthine futalosine + Hypoxanthine (R08587, EC 3.2.2.26). Catalysed by futalosine hydrolase: DN051_21835.
Step 5: Dehypoxanthine futalosine => Cyclic dehypoxanthine futalosine. Dehypoxanthine futalosine + S-Adenosyl-L-methionine <=> Cyclic dehypoxanthine futalosine + 5'-Deoxyadenosine + L-Methionine (R08588, EC 1.21.98.1). Catalysed by cyclic dehypoxanthinyl futalosine synthase: mqnC (DN051_17390).
Step 6: Cyclic dehypoxanthine futalosine => 1,4-Dihydroxy-6-naphthoate. Cyclic dehypoxanthine futalosine <=> 1,4-Dihydroxy-6-naphthoate + Glycerone (R08589, EC 4.1.99.29). Catalysed by 5,8-dihydroxy-2-naphthoate synthase: DN051_21830.

[Reaction sequence 7]
Step 1: UMP <=> UDP. ATP + UMP <=> ADP + UDP (R00158, EC 2.7.4.22). Catalysed by uridylate kinase: DN051_12170.
Step 2: UDP <=> UTP. ATP + UDP <=> ADP + UTP (R00156, EC 2.7.4.6). Catalysed by nucleoside-diphosphate kinase: DN051_25385.
Step 3: UTP => CTP. ATP + UTP + Ammonia <=> ADP + Orthophosphate + CTP (R00571, EC 6.3.4.2). Catalysed by CTP synthase: DN051_29725. Alternatively: ATP + UTP + L-Glutamine + H2O <=> ADP + Orthophosphate + CTP + L-Glutamate (R00573, EC 6.3.4.2). Catalysed by CTP synthase: DN051_29725.
Step 4: CTP <=> CDP. ATP + CDP <=> ADP + CTP (R00570, EC 2.7.4.6). Catalysed by nucleoside-diphosphate kinase: DN051_25385.

[Reaction sequence 8]
Step 1: L-Aspartate => Iminoaspartate. L-Aspartate + Oxygen <=> Iminoaspartate + Hydrogen peroxide (R00481, EC 1.4.3.16). Catalysed by L-aspartate oxidase: DN051_18070.
Step 2: Iminoaspartate => Quinolinate. Quinolinate + 2 H2O + Orthophosphate <=> Iminoaspartate + Glycerone phosphate (R04292, EC 2.5.1.72). Catalysed by quinolinate synthase: DN051_27595.
Step 3: Quinolinate => Nicotinate D-ribonucleotide. Nicotinate D-ribonucleotide + Diphosphate + CO2 <=> Quinolinate + 5-Phospho-alpha-D-ribose 1-diphosphate (R03348, EC 2.4.2.19). Catalysed by nicotinate-nucleotide pyrophosphorylase (carboxylating): DN051_18065.
Step 4: Nicotinate D-ribonucleotide => Deamino-NAD+. ATP + Nicotinate D-ribonucleotide <=> Diphosphate + Deamino-NAD+ (R03005, EC 2.7.7.18). Catalysed by nicotinate-nucleotide adenylyltransferase: DN051_25590.
Step 5: Deamino-NAD+ => NAD+. ATP + Deamino-NAD+ + L-Glutamine + H2O <=> AMP + Diphosphate + NAD+ + L-Glutamate (R00257, EC 6.3.5.1). Catalysed by NAD+ synthase (glutamine-hydrolysing): DN051_27140.

[Reaction sequence 9]
Step 1: L-Valine <=> 3-Methyl-2-oxobutanoic acid. L-Valine + 2-Oxoglutarate <=> 3-Methyl-2-oxobutanoic acid + L-Glutamate (R01214, EC 2.6.1.42). Catalysed by branched-chain amino acid aminotransferase: DN051_12655, DN051_30970.
Step 2: 3-Methyl-2-oxobutanoic acid => 2-Dehydropantoate. 5,10-Methylenetetrahydrofolate + 3-Methyl-2-oxobutanoic acid + H2O <=> Tetrahydrofolate + 2-Dehydropantoate (R01226, EC 2.1.2.11). Catalysed by 3-methyl-2-oxobutanoate hydroxymethyltransferase: panB (DN051_27115).
Step 3: 2-Dehydropantoate => (R)-Pantoate. (R)-Pantoate + NADP+ <=> 2-Dehydropantoate + NADPH + H+ (R02472, EC 1.1.1.169). Catalysed by 2-dehydropantoate 2-reductase: DN051_09290, DN051_26650.
Step 4: New starting compound: L-Aspartate => beta-Alanine. L-Aspartate <=> beta-Alanine + CO2 (R00489, EC 4.1.1.11). Catalysed by aspartate 1-decarboxylase: DN051_07105.
Step 5: (R)-Pantoate + beta-Alanine => Pantothenate. ATP + (R)-Pantoate + beta-Alanine <=> AMP + Diphosphate + Pantothenate (R02473, EC 6.3.2.1). Catalysed by pantoate--beta-alanine ligase: DN051_18075.

[Reaction sequence 10]
Step 1: Pantothenate => D-4'-Phosphopantothenate. ATP + Pantothenate <=> ADP + D-4'-Phosphopantothenate (R03018, EC 2.7.1.33). Catalysed by type I pantothenate kinase: DN051_16705; type III pantothenate kinase: DN051_18060.
Step 2: D-4'-Phosphopantothenate => (R)-4'-Phosphopantothenoyl-L-cysteine. CTP + D-4'-Phosphopantothenate + L-Cysteine <=> CMP + Diphosphate + (R)-4'-Phosphopantothenoyl-L-cysteine (R04231, EC 6.3.2.5). Catalysed by phosphopantothenoylcysteine decarboxylase / phosphopantothenate---cysteine ligase: coaBC (DN051_31325).
Step 3: (R)-4'-Phosphopantothenoyl-L-cysteine => Pantetheine 4'-phosphate. (R)-4'-Phosphopantothenoyl-L-cysteine <=> Pantetheine 4'-phosphate + CO2 (R03269, EC 4.1.1.36). Catalysed by phosphopantothenoylcysteine decarboxylase / phosphopantothenate---cysteine ligase: coaBC.
Step 4: Pantetheine 4'-phosphate => Dephospho-CoA. ATP + Pantetheine 4'-phosphate <=> Diphosphate + Dephospho-CoA (R03035, EC 2.7.7.3). Catalysed by pantetheine-phosphate adenylyltransferase: DN051_12385.
Step 5: Dephospho-CoA => CoA. ATP + Dephospho-CoA <=> ADP + CoA (R00130, EC 2.7.1.24). Catalysed by dephospho-CoA kinase: DN051_28515.

[Reaction sequence 11]
Step 1: Pimeloyl-[acyl-carrier protein] => 8-Amino-7-oxononanoate. Pimeloyl-[acyl-carrier protein] + L-Alanine <=> 8-Amino-7-oxononanoate + Acyl-carrier protein + CO2 (R10124, EC 2.3.1.47). Catalysed by 8-amino-7-oxononanoate synthase: DN051_32790.
Step 2: New starting compound: Pimeloyl-CoA => 8-Amino-7-oxononanoate. Pimeloyl-CoA + L-Alanine <=> 8-Amino-7-oxononanoate + CoA + CO2 (R03210, EC 2.3.1.47). Catalysed by 8-amino-7-oxononanoate synthase: DN051_32790.
Step 3: 8-Amino-7-oxononanoate => 7,8-Diaminononanoate. S-Adenosyl-L-methionine + 8-Amino-7-oxononanoate <=> S-Adenosyl-4-methylthio-2-oxobutanoate + 7,8-Diaminononanoate (R03231, EC 2.6.1.62). Catalysed by adenosylmethionine---8-amino-7-oxononanoate aminotransferase: DN051_32780.
Step 4: 7,8-Diaminononanoate => Dethiobiotin. ATP + 7,8-Diaminononanoate + CO2 <=> ADP + Orthophosphate + Dethiobiotin (R03182, EC 6.3.3.3). Catalysed by dethiobiotin synthetase: DN051_32775.
Step 5: Dethiobiotin => Biotin. Dethiobiotin + Sulfur donor + 2 S-Adenosyl-L-methionine + 2 e- + 2 H+ <=> Biotin + 2 L-Methionine + 2 5'-Deoxyadenosine (R01078, EC 2.8.1.6). Catalysed by biotin synthase: DN051_32785.

[Reaction sequence 12]
Step 1: IMP => N6-(1,2-Dicarboxyethyl)-AMP. GTP + IMP + L-Aspartate <=> GDP + Orthophosphate + N6-(1,2-Dicarboxyethyl)-AMP (R01135, EC 6.3.4.4). Catalysed by adenylosuccinate synthase: DN051_18845.
Step 2: N6-(1,2-Dicarboxyethyl)-AMP => AMP. N6-(1,2-Dicarboxyethyl)-AMP <=> Fumarate + AMP (R01083, EC 4.3.2.2). Catalysed by adenylosuccinate lyase: DN051_32725.
Step 3: AMP => ADP. ATP + AMP <=> 2 ADP (R00127, EC 2.7.4.3). Catalysed by adenylate kinase: DN051_16780.
Step 4: ADP => ATP. ATP + NDP <=> ADP + Nucleoside triphosphate (R00331, EC 2.7.4.6). Catalysed by nucleoside-diphosphate kinase: DN051_25385.

[Reaction sequence 13]
Step 1: Octanoyl-[acp] => [Lipoyl-carrier protein E2]-N6-octanoyl-L-lysine. Octanoyl-[acp] + Lipoyl-carrier protein E2 <=> [Lipoyl-carrier protein E2]-N6-octanoyl-L-lysine + Acyl-carrier protein (R12427, EC 2.3.1.181). Catalysed by lipoyl(octanoyl) transferase: DN051_27425.
Step 2: [Lipoyl-carrier protein E2]-N6-octanoyl-L-lysine => Enzyme N6-(dihydrolipoyl)lysine. [Lipoyl-carrier protein E2]-N6-octanoyl-L-lysine + [Fe-S] cluster scaffold protein carrying a [4Fe-4S]2+ cluster + 2 S-Adenosyl-L-methionine + 2 Reduced [2Fe-2S] ferredoxin + 8 H+ <=> Enzyme N6-(dihydrolipoyl)lysine + [Fe-S] cluster scaffold protein + 2 Hydrogen sulfide + 4 Fe2+ + 2 L-Methionine + 2 5'-Deoxyadenosine + 2 Oxidized [2Fe-2S] ferredoxin (R12423, EC 2.8.1.8). Catalysed by lipoyl synthase: lipA (DN051_27420).
Step 3: From the substrate of step 1: Octanoyl-[acp] => [Glycine cleavage system H]-N6-octanoyl-L-lysine. Octanoyl-[acp] + Glycine cleavage system H <=> [Glycine cleavage system H]-N6-octanoyl-L-lysine + Acyl-carrier protein (R12428, EC 2.3.1.181). Catalysed by lipoyl(octanoyl) transferase: DN051_27425.
Step 4: [Glycine cleavage system H]-N6-octanoyl-L-lysine => Dihydrolipoylprotein. [Glycine cleavage system H]-N6-octanoyl-L-lysine + [Fe-S] cluster scaffold protein carrying a [4Fe-4S]2+ cluster + 2 S-Adenosyl-L-methionine + 2 Reduced [2Fe-2S] ferredoxin + 8 H+ <=> Dihydrolipoylprotein + [Fe-S] cluster scaffold protein + 2 Hydrogen sulfide + 4 Fe2+ + 2 L-Methionine + 2 5'-Deoxyadenosine + 2 Oxidized [2Fe-2S] ferredoxin (R12424, EC 2.8.1.8). Catalysed by lipoyl synthase: lipA.

[Reaction sequence 14 (genes listed for only part of it)]
Step 1: Uroporphyrinogen III => Precorrin 2. Reaction R03194 (cobA, DN051_17785), as in step 6 of reaction sequence 4.
Step 2: Precorrin 2 => Sirohydrochlorin. Reaction R03947 (cobA), as in step 7 of reaction sequence 4.
Step 3: Sirohydrochlorin => Cobalt-sirohydrochlorin. Sirohydrochlorin + Cobalt ion <=> Cobalt-sirohydrochlorin + 2 H+ (R05807, EC 4.99.1.3). Catalysed by sirohydrochlorin cobaltochelatase: DN051_29240.
Step 4: Cobalt-sirohydrochlorin => Cobalt-factor III. Cobalt-sirohydrochlorin + S-Adenosyl-L-methionine <=> Cobalt-factor III + S-Adenosyl-L-homocysteine (R05808, EC 2.1.1.151). Catalysed by precorrin-2/cobalt-factor-2 C20-methyltransferase: cobI (DN051_29270).
Step 5: Cobalt-factor III => Cobalt-precorrin 4. S-Adenosyl-L-methionine + Cobalt-factor III + Reduced acceptor <=> S-Adenosyl-L-homocysteine + Cobalt-precorrin 4 + Acceptor (R11580, EC 2.1.1.272). Catalysed by cobalt-precorrin 5A hydrolase / cobalt-factor III methyltransferase / precorrin-3B C17-methyltransferase: cobJ (DN051_29250).
Step 6: Cobalt-precorrin 4 => Cobalt-precorrin 5A. Cobalt-precorrin 4 + S-Adenosyl-L-methionine <=> Cobalt-precorrin 5A + S-Adenosyl-L-homocysteine (R05810, EC 2.1.1.271). Catalysed by precorrin-4/cobalt-precorrin-4 C11-methyltransferase: cobM (DN051_29260).
Step 7: Cobalt-precorrin 5A => Cobalt-precorrin 5B. Cobalt-precorrin 5A + H2O <=> Cobalt-precorrin 5B + Acetaldehyde (R07772, EC 3.7.1.12). Catalysed by cobalt-precorrin 5A hydrolase / cobalt-factor III methyltransferase / precorrin-3B C17-methyltransferase: cobJ.
Step 8: Cobalt-precorrin 5B => Cobalt-precorrin 6. Reaction R07773. No gene is listed for this step.
Step 9: Cobalt-precorrin 6 => Cobalt-dihydro-precorrin 6. Cobalt-precorrin 6 + NADH + H+ <=> Cobalt-dihydro-precorrin 6 + NAD+ (R05812, EC 1.3.1.106). Catalysed by precorrin-6A/cobalt-precorrin-6A reductase: DN051_08280.
Step 10: Cobalt-dihydro-precorrin 6 => Cobalt-precorrin 7. Cobalt-dihydro-precorrin 6 + S-Adenosyl-L-methionine <=> Cobalt-precorrin 7 + S-Adenosyl-L-homocysteine + CO2 (R07774, EC 2.1.1.196). Catalysed by precorrin-6B C5,15-methyltransferase / cobalt-precorrin-6B C5,C15-methyltransferase: DN051_29255, cbiE (DN051_30900).
Step 11: Cobalt-precorrin 7 => Cobalt-precorrin 8. Cobalt-precorrin 7 + S-Adenosyl-L-methionine <=> Cobalt-precorrin 8 + S-Adenosyl-L-homocysteine (R07775, EC 2.1.1.289). Catalysed by precorrin-6B C5,15-methyltransferase / cobalt-precorrin-6B C5,C15-methyltransferase: DN051_29255, cbiE.
Step 12: Cobalt-precorrin 8 <=> Cobyrinate (R05814, EC 5.4.99.60). Catalysed by precorrin-8X/cobalt-precorrin-8 methylmutase: DN051_29245.
Step 13: Cobyrinate => Cob(II)yrinate a,c diamide. Cobyrinate + 2 L-Glutamine + 2 ATP + 2 H2O <=> Cob(II)yrinate a,c diamide + 2 L-Glutamate + 2 ADP + 2 Orthophosphate (R05815, EC 6.3.5.11). Catalysed by cobyrinic acid a,c-diamide synthase: DN051_29275.

The pathway described above: Biosynthesis of cofactors - Streptomyces cadmiisoli
KEGG pathway scad01240
Class: Pathway map
